AGORA2 Staphylococcus aureus A9754: Inositol phosphate metabolism
Organism: Staphylococcus aureus A9754
3 reactions and 1 gene.

1. Myo-Inositol 1-Phosphatase (MI1PP), EC 3.1.3.25
   H2O + 1D-myo-inositol 1-phosphate(2-) → myo-inositol + phosphate  (cytosol)
   Genes: SKAG_RS05535
   Rhea 27673; KEGG R01185; MetaNetX MNXR101570

2. Myo-Inositol 3-Phosphatase (MI3PP), EC 3.1.3.25
   H2O + 1D-myo-inositol 3-phosphate(2-) → myo-inositol + phosphate  (cytosol)
   Genes: SKAG_RS05535
   Rhea 30742; KEGG R01187; MetaNetX MNXR101574

3. Myo-Inositol 4-Phosphatase (MI4PP), EC 3.1.3.25
   H2O + 1D-myo-inositol 4-phosphate(2-) → myo-inositol + phosphate  (cytosol)
   Genes: SKAG_RS05535
   Rhea 30738; KEGG R01186; MetaNetX MNXR101579